Glycerophospholipid metabolism in Escherichia coli (genome 562.47724)
Subsystem of BiGGr 562_47724, a genome-scale metabolic model of Escherichia coli (genome 562.47724). It holds 39 reactions and 11 genes.
The model file names no subsystems; reactions are grouped by the subsystem or pathway that their identifiers have in BiGG, VMH, KEGG or MetaCyc, so a group may be only a fragment of its pathway.

1. Glycerophosphodiester phosphodiesterase (Glycerophosphocholine), EC 3.1.4.2, 3.1.4.46
   choline alfoscerate + H2O => choline + sn-glycerol 3-phosphate(2-) + hydron  (cytosol)
   Genes: AGOBELDC_02665
   Rhea 16061

2. CDP-diacylglycerol synthetase (n-C16:0), EC 2.7.7.41
   CTP(4-) + hydron + 1,2-dihexadecanoyl-sn-glycerol-3-phosphate(2-) => CDP-dipalmitoyl-sn-glycerol(2-) + diphosphate(3-)  (cytosol)
   Genes: AGOBELDC_03944

3. CDP-Diacylglycerol pyrophostatase (n-C16:0), EC 3.6.1.26
   CDP-dipalmitoyl-sn-glycerol(2-) + H2O => cytidine 5'-monophosphate(2-) + 2 hydron + 1,2-dihexadecanoyl-sn-glycerol-3-phosphate(2-)  (cytosol)
   Genes: AGOBELDC_03173

4. aldose reductase (acetol)
   hydroxyacetone + hydron + NADH(2-) => (R)-propane-1,2-diol + NAD(1-)  (cytosol)
   Genes: AGOBELDC_03202

5. Phosphatidate phosphatase (n-C16:0), EC 3.1.3.4
   H2O + 1,2-dihexadecanoyl-sn-glycerol-3-phosphate(2-) => 1,2-dipalmitoyl-sn-glycerol + phosphate  (cytosol)
   Genes: AGOBELDC_00501
   Rhea 43236

6. diacylglycerol kinase (n-C16:0), EC 2.7.1.107
   1,2-dipalmitoyl-sn-glycerol + ATP(4-) => ADP(3-) + hydron + 1,2-dihexadecanoyl-sn-glycerol-3-phosphate(2-)  (cytosol)
   Genes: AGOBELDC_03307
   Rhea 63324

7. Glycerophosphodiester phosphodiesterase (Glycerophosphoinositol), EC 3.1.4.44
   1-(sn-glycero-3-O-phosphonato)-1D-myo-inositol + H2O => sn-glycerol 3-phosphate(2-) + hydron + myo-inositol  (cytosol)
   Genes: AGOBELDC_02665
   Rhea 16501

8. Glycerophosphodiester phosphodiesterase (Glycerophosphocholine), EC 3.1.4.2, 3.1.4.46
   choline alfoscerate + H2O => choline + sn-glycerol 3-phosphate(2-) + hydron  (periplasm)
   Genes: AGOBELDC_01493
   Rhea 16061

9. Glycerophosphodiester phosphodiesterase (Glycerophosphoinositol), EC 3.1.4.44
   1-(sn-glycero-3-O-phosphonato)-1D-myo-inositol + H2O => sn-glycerol 3-phosphate(2-) + hydron + myo-inositol  (periplasm)
   Genes: AGOBELDC_01493
   Rhea 16501

10. Glycerophosphodiester phosphodiesterase (Glycerophosphoserine), EC 3.1.4.46
   sn-glycero-3-phosphoserine(1-) + H2O => sn-glycerol 3-phosphate(2-) + hydron + L-serine  (periplasm)
   Genes: AGOBELDC_01493
   Rhea 29875

11. Glycerophosphodiester phosphodiesterase (Glycerophosphoglycerol), EC 3.1.4.46
   sn-glycero-3-phosphoglycerol(1-) + H2O => sn-glycerol 3-phosphate(2-) + glycerol + hydron  (cytosol)
   Genes: AGOBELDC_02665
   Rhea 29907

12. Lysophospholipase L2 (2-acylglycerophosphoethanolamine, n-C14:0)
   PE(0:0/14:0) + H2O => glycerophosphatidylethanolamine + hydron + tetradecanoate  (cytosol)
   Genes: AGOBELDC_03062

13. Glycerophosphodiester phosphodiesterase (Glycerophosphoethanolamine), EC 3.1.4.2, 3.1.4.46
   glycerophosphatidylethanolamine + H2O => ethanolaminium(1+) + sn-glycerol 3-phosphate(2-) + hydron  (cytosol)
   Genes: AGOBELDC_02665

14. Phospholipase A1 (phosphatidylethanolamine, n-C16:0) (periplasm), EC 3.1.1.32
   H2O + 1,2-dihexadecanoyl-sn-glycero-3-phosphoethanolamine zwitterion => 2-hexadecanoyl-sn-glycero-3-phosphoethanolamine zwitterion + hydron + hexadecanoate  (periplasm)
   Genes: AGOBELDC_03057

15. Lysophospholipase L2 (2-acylglycerophosphoethanolamine, n-C18:0), EC 3.1.1.5
   2-octadecanoyl-sn-glycero-3-phosphoethanolamine + H2O => glycerophosphatidylethanolamine + hydron + octadecanoate  (cytosol)
   Genes: AGOBELDC_03062

16. 2-acyl-glycerophospho-ethanolamine acyltransferase (n-C18:0), EC 2.3.1.40
   2-octadecanoyl-sn-glycero-3-phosphoethanolamine + ATP(4-) + octadecanoate => adenosine 5'-monophosphate(2-) + 1,2-distearoylphosphatidylethanolamine zwitterion + diphosphate(3-)  (cytosol)
   Genes: AGOBELDC_02048

17. Phospholipase A1 (phosphatidylethanolamine, n-C18:0) (periplasm), EC 3.1.1.32
   H2O + 1,2-distearoylphosphatidylethanolamine zwitterion => 2-octadecanoyl-sn-glycero-3-phosphoethanolamine + hydron + octadecanoate  (periplasm)
   Genes: AGOBELDC_03057

18. Phosphatidate phosphatase (periplasmic, n-C14:0)
   H2O + 1,2-dimyrsitoylphosphatidate(2-) => 1,2 ditetradecanoylglycerol + phosphate  (periplasm)
   Genes: AGOBELDC_00501

19. Phosphatidate phosphatase (periplasmic, n-C16:0), EC 3.1.3.4
   H2O + 1,2-dihexadecanoyl-sn-glycerol-3-phosphate(2-) => 1,2-dipalmitoyl-sn-glycerol + phosphate  (periplasm)
   Genes: AGOBELDC_00501
   Rhea 43236

20. Glycerophosphodiester phosphodiesterase (Glycerophosphoserine), EC 3.1.4.46
   sn-glycero-3-phosphoserine(1-) + H2O => sn-glycerol 3-phosphate(2-) + hydron + L-serine  (cytosol)
   Genes: AGOBELDC_02665
   Rhea 29875

21. Lysophospholipase L1 (2-acylglycerophosphoglycerol, n-C18:0) (periplasm)
   1-octadecanoyl-sn-glycero-3-phospho-(1'-sn-glycerol)(1-) + H2O => sn-glycero-3-phosphoglycerol(1-) + hydron + octadecanoate  (periplasm)
   Genes: AGOBELDC_04261

22. Glycerophosphodiester phosphodiesterase (Glycerophosphoglycerol), EC 3.1.4.46
   sn-glycero-3-phosphoglycerol(1-) + H2O => sn-glycerol 3-phosphate(2-) + glycerol + hydron  (periplasm)
   Genes: AGOBELDC_01493
   Rhea 29907

23. Lysophospholipase L1 (2-acylglycerophosphoglycerol, n-C16:0) (periplasm)
   1-hexadecanoyl-sn-glycero-3-phospho-(1'-sn-glycerol)(1-) + H2O => sn-glycero-3-phosphoglycerol(1-) + hydron + hexadecanoate  (periplasm)
   Genes: AGOBELDC_04261

24. Phospholipase A2 (phosphatidylethanolamine, n-C16:0) (periplasm)
   H2O + 1,2-dihexadecanoyl-sn-glycero-3-phosphoethanolamine zwitterion => 1-hexadecanoyl-sn-glycero-3-phosphoethanolamine zwitterion + hydron + hexadecanoate  (periplasm)
   Genes: AGOBELDC_03057
   Rhea 62100

25. Lysophospholipase L1 (2-acylglycerophosphoethanolamine, n-C16:0) (periplasm)
   1-hexadecanoyl-sn-glycero-3-phosphoethanolamine zwitterion + H2O => glycerophosphatidylethanolamine + hydron + hexadecanoate  (periplasm)
   Genes: AGOBELDC_04261

26. Glycerophosphodiester phosphodiesterase (Glycerophosphoethanolamine), EC 3.1.4.2, 3.1.4.46
   glycerophosphatidylethanolamine + H2O => ethanolaminium(1+) + sn-glycerol 3-phosphate(2-) + hydron  (periplasm)
   Genes: AGOBELDC_01493

27. Lysophospholipase L1 (2-acylglycerophosphotidate, n-C18:0) (periplasm), EC 3.1.1.5
   1-stearoyl-sn-glycero-3-phosphate(2-) + H2O => sn-glycerol 3-phosphate(2-) + hydron + octadecanoate  (periplasm)
   Genes: AGOBELDC_04261

28. Lysophospholipase L1 (2-acylglycerophosphoethanolamine, n-C14:0) (periplasm)
   1-myristoyl-sn-glycero-3-phosphoethanolamine zwitterion + H2O => glycerophosphatidylethanolamine + hydron + tetradecanoate  (periplasm)
   Genes: AGOBELDC_04261

29. Lysophospholipase L1 (2-acylglycerophosphoglycerol, n-C14:0) (periplasm)
   1-tetradecanoyl-sn-glycero-3-phospho-(1'-sn-glycerol)(1-) + H2O => sn-glycero-3-phosphoglycerol(1-) + hydron + tetradecanoate  (periplasm)
   Genes: AGOBELDC_04261

30. Lysophospholipase L2 (2-acylglycerophosphoethanolamine, n-C16:0), EC 3.1.1.5
   2-hexadecanoyl-sn-glycero-3-phosphoethanolamine zwitterion + H2O => glycerophosphatidylethanolamine + hydron + hexadecanoate  (cytosol)
   Genes: AGOBELDC_03062

31. 2-acyl-glycerophospho-ethanolamine acyltransferase (n-C16:0), EC 2.3.1.40
   2-hexadecanoyl-sn-glycero-3-phosphoethanolamine zwitterion + ATP(4-) + hexadecanoate => adenosine 5'-monophosphate(2-) + 1,2-dihexadecanoyl-sn-glycero-3-phosphoethanolamine zwitterion + diphosphate(3-)  (cytosol)
   Genes: AGOBELDC_02048

32. Phospholipase A2 (phosphatidate, n-C16:0) (periplasm), EC 3.1.1.4
   H2O + 1,2-dihexadecanoyl-sn-glycerol-3-phosphate(2-) => 1-palmitoyl-sn-glycerol 3-phosphate(2-) + hydron + hexadecanoate  (periplasm)
   Genes: AGOBELDC_03057
   Rhea 63304

33. Lysophospholipase L1 (2-acylglycerophosphotidate, n-C16:0) (periplasm), EC 3.1.1.5
   1-palmitoyl-sn-glycerol 3-phosphate(2-) + H2O => sn-glycerol 3-phosphate(2-) + hydron + hexadecanoate  (periplasm)
   Genes: AGOBELDC_04261
   Rhea 49092

34. Lysophospholipase L1 (2-acylglycerophosphotidate, n-C12:0) (periplasm), EC 3.1.1.5
   1-lauroyl-sn-glycerol 3-phosphate(2-) + H2O => dodecanoate + sn-glycerol 3-phosphate(2-) + hydron  (periplasm)
   Genes: AGOBELDC_04261

35. Lysophospholipase L1 (2-acylglycerophosphoethanolamine, n-C12:0) (periplasm)
   PE(12:0/0:0) + H2O => dodecanoate + glycerophosphatidylethanolamine + hydron  (periplasm)
   Genes: AGOBELDC_04261

36. Phospholipase A2 (phosphatidylethanolamine, n-C18:0) (periplasm)
   H2O + 1,2-distearoylphosphatidylethanolamine zwitterion => 1-stearoyl-sn-glycero-3-phosphoethanolamine + hydron + octadecanoate  (periplasm)
   Genes: AGOBELDC_03057

37. Lysophospholipase L1 (2-acylglycerophosphoethanolamine, n-C18:0) (periplasm)
   1-stearoyl-sn-glycero-3-phosphoethanolamine + H2O => glycerophosphatidylethanolamine + hydron + octadecanoate  (periplasm)
   Genes: AGOBELDC_04261

38. diacylglycerol kinase (n-C14:0)
   1,2 ditetradecanoylglycerol + ATP(4-) => ADP(3-) + hydron + 1,2-dimyrsitoylphosphatidate(2-)  (cytosol)
   Genes: AGOBELDC_03307

39. Phosphatidate phosphatase (n-C14:0)
   H2O + 1,2-dimyrsitoylphosphatidate(2-) => 1,2 ditetradecanoylglycerol + phosphate  (cytosol)
   Genes: AGOBELDC_00501

Genes: AGOBELDC_02665, AGOBELDC_01493, AGOBELDC_03062, AGOBELDC_03057, AGOBELDC_02048, AGOBELDC_03944, AGOBELDC_00501, AGOBELDC_03173, AGOBELDC_03202, AGOBELDC_04261, AGOBELDC_03307